AGORA2 Acinetobacter baumannii BZICU 2: Cell wall biosynthesis
Organism: Acinetobacter baumannii BZICU 2
35 reactions and 21 genes.

reaction | equation | compartment | EC | gene rule | PMID
ETHAAL: Ethanolamine ammonia-lyase | Ethanolamine -> Acetaldehyde + Ammonium | cytosol | 4.3.1.7 | B312_RS0101610 or B312_RS0101615 | -
G1PACT: glucosamine-1-phosphate N-acetyltransferase | Acetyl-CoA + D-Glucosamine 1-phosphate -> N-Acetyl-D-glucosamine 1-phosphate + CoA + H+ | cytosol | 2.3.1.157 | 1210907.3.2961_5_4.peg | -
GLNSP1: glutamine synthetase (uaaAgld) | ATP + Ammonium + Undecaprenyl-diphospho-N-acetylmuramoyl-(N-acetylglucosamine)-L-alanyl-D-glutamyl-L-lysyl-D-alanyl-D-alanine -> ADP + H+ + phosphate + Undecaprenyl-diphospho-N-acetylmuramoyl-(N-acetylglucosamine)-L-alanyl-D-glutaminyl-L-lysyl-D-alanyl-D-alanine | cytosol | 6.3.1.2 | B312_RS0102875 | -
HBCD: 3-hydroxybutyryl-CoA dehydrogenase | 3-hydroxyadipyl-CoA + NAD+ -> 2 H+ + NADH + 3-Oxoadipyl-CoA | cytosol | 1.1.1.157 | - | -
HDG3PACT: Hexadecanoyl(palmitoyl)-glycerol-3-phosphate O-acyltransferase | Glycerol 3-phosphate + fa6coa,Iso-C16:0 CoA Isohexadecanoyl-CoA <-> 1-hexadecanoyl-sn-glycerol 3-phosphate + CoA | cytosol | - | B312_RS0116475 | -
PGAMT: phosphoglucosamine mutase | D-Glucosamine 1-phosphate <-> D-Glucosamine 6-phosphate | cytosol | 5.4.2.10 | 1210907.3.3043_3.peg | -
PGPGT: Polyglycerol-phosphate alpha-glucosyltransferase | Prenol-45n teichoic acid + 45 UDPglucose <-> 45 H+ + Prenol-45n teichoic acid-glucose substituted + 45 UDP | cytosol | - | B312_RS0112815 or B312_RS0100225 | -
SGAT: Stearoyl-glycerol-3-phosphate O-acyltransferase | Glycerol 3-phosphate + Stearoyl-CoA (n-C18:0CoA) -> 1-octadecanoyl-sn-glycerol 3-phosphate + CoA | cytosol | - | B312_RS0116475 | -
TDG3PACT: Tetradecanoyl-CoA(myristoyl)-glycerol-3-phosphate O-acyltransferase | Glycerol 3-phosphate + Tetradecanoyl-CoA (n-C14:0CoA) <-> 1-tetradecanoyl-sn-glycerol 3-phosphate + CoA | cytosol | - | B312_RS0116475 | -
TDPDRE: DTDP-4-Dehydrorhamnose 3, 5-Epimerase | dTDP-4-dehydro-6-deoxy-alpha-D-glucose(2-) -> dTDP-4-dehydro-6-deoxy-L-mannose(2-) | cytosol | 5.1.3.13 | B312_RS0118045 | -
TECA2S140: Myristoyl-lipoteichoic acid synthesis n=24 linked glucose substituted | Myristoyllipoteichoic acid (n=24), linked, unsubstituted + 24 UDPglucose <-> 24 H+ + Myristoyllipoteichoic acid (n=24), linked, glucose substituted + 24 UDP | cytosol | - | B312_RS0112815 or B312_RS0100225 | -
TECA2S160: Palmitoyl-lipoteichoic acid synthesis n=24 linked glucose substituted | Palmitoyllipoteichoic acid (n=24), linked, unsubstituted + 24 UDPglucose <-> 24 H+ + Palmitoyllipoteichoic acid (n=24), linked, glucose substituted + 24 UDP | cytosol | - | B312_RS0112815 or B312_RS0100225 | -
TECA2S180: Stearoyl-lipoteichoic acsd synthesis n=24 linked glucose substituted | Stearoyllipoteichoic acid (n=24), linked, unsubstituted + 24 UDPglucose <-> 24 H+ + Stearoyllipoteichoic acid (n=24), linked, glucose substituted + 24 UDP | cytosol | - | B312_RS0112815 or B312_RS0100225 | -
TECA2SAI15: Anteisopentadecanoyl-lipoteichoic acid synthesis n=24 linked glucose substituted | Anteisopentadecanoyllipoteichoic acid (n=24), linked, unsubstituted + 24 UDPglucose <-> Anteisopentadecanoyllipoteichoic acid (n=24), linked, glucose substituted + 24 H+ + 24 UDP | cytosol | - | B312_RS0100225 or B312_RS0112815 | -
TECA2SAI17: Anteisoheptadecanoyl-lipoteichoic acid synthesis n=24 linked glucose substituted | Anteisoheptadecanoyllipoteichoic acid (n=24), linked, unsubstituted + 24 UDPglucose <-> Anteisoheptadecanoyllipoteichoic acid (n=24), linked, glucose substituted + 24 H+ + 24 UDP | cytosol | - | B312_RS0112815 or B312_RS0100225 | -
TECA2SI14: Isotetradecanoyl-lipoteichoic acid synthesis n=24 linked glucose substituted | Isotetradecanoyllipoteichoic acid (n=24), linked, unsubstituted + 24 UDPglucose <-> 24 H+ + Isotetradecanoyllipoteichoic acid (n=24), linked, glucose substituted + 24 UDP | cytosol | - | B312_RS0112815 or B312_RS0100225 | -
TECA2SI15: Isopentadecanoyl-lipoteichoic acid synthesis n=24 linked glucose substituted | Isopentadecanoyllipoteichoic acid (n=24), linked, unsubstituted + 24 UDPglucose <-> 24 H+ + Isopentadecanoyllipoteichoic acid (n=24), linked, glucose substituted + 24 UDP | cytosol | - | B312_RS0112815 or B312_RS0100225 | -
TECA2SI16: Isohexadecanoyl-lipoteichoic acid synthesis n=24 linked glucose substituted | Isohexadecanoyllipoteichoic acid (n=24), linked, unsubstituted + 24 UDPglucose <-> 24 H+ + Isohexadecanoyllipoteichoic acid (n=24), linked, glucose substituted + 24 UDP | cytosol | - | B312_RS0100225 or B312_RS0112815 | -
TECA2SI17: Isoheptadecanoyl-lipoteichoic acid synthesis n=24 linked glucose substituted | Isoheptadecanoyllipoteichoic acid (n=24), linked, unsubstituted + 24 UDPglucose <-> 24 H+ + Isoheptadecanoyllipoteichoic acid (n=24), linked, glucose substituted + 24 UDP | cytosol | - | B312_RS0100225 or B312_RS0112815 | -
TEICH45: teichuronic acid n=45 unlinked GalNAc-GlcA repeated | 45 UDP-N-acetyl-D-galactosamine(2-) + 45 UDP-D-glucuronate <-> 45 H+ + teichuronic acid (GlcA + GalNac, 45 repeating unit) + 45 UDP + 45 UMP | cytosol | - | B312_RS0118080 and unknown genes | -
UAPGR: UDP-N-acetylenolpyruvoylglucosamine reductase | H+ + NADPH + UDP-N-acetyl-3-O-(1-carboxyvinyl)-D-glucosamine -> NADP+ + UDP-N-acetylmuramate | cytosol | 1.1.1.158 | B312_RS0101310 | -
UAMAS: UDP-N-acetylmuramoyl-L-alanine synthetase | L-alanine + ATP + UDP-N-acetylmuramate -> ADP + H+ + phosphate + UDP-N-acetylmuramoyl-L-alanine | cytosol | 6.3.2.8 | B312_RS0115695 | -
UAMAGS: UDP-N-acetylmuramoyl-L-alanyl-D-glutamate synthetase | ATP + D-Glutamate + UDP-N-acetylmuramoyl-L-alanine -> ADP + H+ + phosphate + UDP-N-acetylmuramoyl-L-alanyl-D-glutamate | cytosol | 6.3.2.9 | B312_RS0113860 | -
UAAGDS: UDP-N-acetylmuramoyl-L-alanyl-D-glutamyl-meso-2,6-diaminopimelate synthetase | meso-2,6-Diaminoheptanedioate + ATP + UDP-N-acetylmuramoyl-L-alanyl-D-glutamate -> ADP + H+ + phosphate + UDP-N-acetylmuramoyl-L-alanyl-D-gamma-glutamyl-meso-2,6-diaminopimelate | cytosol | 6.3.2.13 | B312_RS0105210 | -
UGMDDS: UDP-N-acetylmuramoyl-L-alanyl-D-glutamyl-meso-2,6-diaminopimeloyl-D-alanyl-D-alanine synthetase | D-Alanyl-D-alanine + ATP + UDP-N-acetylmuramoyl-L-alanyl-D-gamma-glutamyl-meso-2,6-diaminopimelate -> ADP + H+ + phosphate + UDP-N-acetylmuramoyl-L-alanyl-D-glutamyl-meso-2,6-diaminopimeloyl-D-alanyl-D-alanine | cytosol | 6.3.2.15 | - | -
PAPPT3: phospho-N-acetylmuramoyl-pentapeptide-transferase (meso-2,6-diaminopimelate) | Undecaprenyl phosphate + UDP-N-acetylmuramoyl-L-alanyl-D-glutamyl-meso-2,6-diaminopimeloyl-D-alanyl-D-alanine -> Undecaprenyl-diphospho-N-acetylmuramoyl-L-alanyl-D-glutamyl-meso-2,6-diaminopimeloyl-D-alanyl-D-alanine + UMP | cytosol | 2.7.8.13 | B312_RS0105220 | -
UAGPT3: UDP-N-acetylglucosamine-N-acetylmuramyl-(pentapeptide)pyrophosphoryl-undecaprenol N-acetylglucosamine transferase | UDP-N-acetyl-alpha-D-glucosamine(2-) + Undecaprenyl-diphospho-N-acetylmuramoyl-L-alanyl-D-glutamyl-meso-2,6-diaminopimeloyl-D-alanyl-D-alanine -> H+ + Undecaprenyl-diphospho-N-acetylmuramoyl-(N-acetylglucosamine)-L-ala-D-glu-meso-2,6-diaminopimeloyl-D-ala-D-ala + UDP | cytosol | 2.4.1.227 | B312_RS0115690 | -
GLNSP3: glutamine synthetase (uaagmda) | ATP + Ammonium + Undecaprenyl-diphospho-N-acetylmuramoyl-(N-acetylglucosamine)-L-ala-D-glu-meso-2,6-diaminopimeloyl-D-ala-D-ala -> ADP + H+ + phosphate + Undecaprenyl-diphospho-N-acetylmuramoyl-(N-acetylglucosamine)-L-alanyl-D-glutaminyl-meso-2,6-diaminopimeloyl-D-alanyl-D-alanine | cytosol | 6.3.1.2 | B312_RS0102875 | -
PEPGLY: Peptidoglycan subunit synthesis | Peptidoglycan polymer (n-1 subunits) + H+ + Undecaprenyl-diphospho-N-acetylmuramoyl-(N-acetylglucosamine)-L-ala-D-glu-meso-2,6-diaminopimeloyl-D-ala-D-ala -> Peptidoglycan polymer (n subunits) + CO2 + Undecaprenyl diphosphate | cytosol | - | B312_RS0102530 or B312_RS0105235 | -
UDCPDP: undecaprenyl-diphosphatase | H2O + Undecaprenyl diphosphate -> H+ + phosphate + Undecaprenyl phosphate | cytosol | 3.6.1.27 | B312_RS0109125 | -
PAPPT2: phospho-N-acetylmuramoyl-pentapeptide-transferase (gamma-glutamate) | UDP-N-acetylmuramoyl-L-alanyl-gamma-D-glutamyl-L-lysyl-D-alanyl-D-alanine + Undecaprenyl phosphate -> Undecaprenyl-diphospho-N-acetylmuramoyl-L-alanyl-gamma-D-glutamyl-L-lysyl-D-alanyl-D-alanine + UMP | cytosol | 2.7.8.13 | B312_RS0105220 | -
UAGPT2: UDP-N-acetylglucosamine-N-acetylmuramyl-(pentapeptide)pyrophosphoryl-undecaprenol N-acetylglucosamine transferase | Undecaprenyl-diphospho-N-acetylmuramoyl-L-alanyl-gamma-D-glutamyl-L-lysyl-D-alanyl-D-alanine + UDP-N-acetyl-alpha-D-glucosamine(2-) -> H+ + Undecaprenyl-diphospho-N-acetylmuramoyl-(N-acetylglucosamine)-L-alanyl-gamma-D-glutamyl-L-lysyl-D-alanyl-D-alanine + UDP | cytosol | 2.4.1.227 | B312_RS0115690 | -
GLNSP2: glutamine synthetase (uaaGgla) | ATP + Ammonium + Undecaprenyl-diphospho-N-acetylmuramoyl-(N-acetylglucosamine)-L-alanyl-gamma-D-glutamyl-L-lysyl-D-alanyl-D-alanine -> ADP + H+ + phosphate + Undecaprenyl-diphospho-N-acetylmuramoyl-(N-acetylglucosamine)-L-alanyl-D-isoglutaminyl-L-lysyl-D-alanyl-D-alanine | cytosol | 6.3.1.2 | B312_RS0102875 | -
UDCPDPS: Undecaprenyl diphosphate synthase | Farnesyl diphosphate + 8 Isopentenyl diphosphate -> 8 Diphosphate + Undecaprenyl diphosphate | cytosol | 2.5.1.31 | B312_RS0101065 | -
URFGTT | 2-Octaprenyl-6-methoxy-1,4-benzoquinone + S-Adenosyl-L-methionine -> 2-Octaprenyl-3-methyl-6-methoxy-1,4-benzoquinone + S-Adenosyl-L-homocysteine + H+ | cytosol | 2.1.1.- | 1210907.3.867_13.peg | -

Genes: B312_RS0101610, B312_RS0101615, 1210907.3.2961_5_4.peg, B312_RS0102875, B312_RS0116475, B312_RS0105220, B312_RS0102530, B312_RS0105235, 1210907.3.3043_3.peg, B312_RS0112815, B312_RS0100225, B312_RS0118045, B312_RS0118080, B312_RS0105210, B312_RS0115690, B312_RS0113860, B312_RS0115695, B312_RS0101310, B312_RS0109125, B312_RS0101065, 1210907.3.867_13.peg